Valine, leucine and isoleucine biosynthesis in Prevotellamassilia timonensis (metagenomic species pangenome msp_0080)
Subsystem of Gut microbiome atlas model msp_0080, a genome-scale metabolic model of Prevotellamassilia timonensis (metagenomic species pangenome msp_0080). It holds 12 reactions.
The model file names no subsystems; reactions are grouped by the subsystem or pathway that their identifiers have in BiGG, VMH, KEGG or MetaCyc, so a group may be only a fragment of its pathway.

1. rxn00735, EC 1.1.1.85
   NADH + CO2 + 2-Oxobutyrate <-> NAD + D-erythro-3-Methylmalate  (cytosol)

2. rxn02751
   H2O + Citraconate <-> D-erythro-3-Methylmalate  (cytosol)

3. 3-Carboxy-3-hydroxy-4-methylpentanoate 3-methyl-2-oxobutanoate-lyase (rxn00902), EC 2.3.3.13, 4.1.3.12
   H2O + Acetyl-CoA + 3-Methyl-2-oxobutanoate -> CoA + H+ + 2-Isopropylmalate  (cytosol)

4. 2-Isopropylmalate hydro-lyase (rxn02789), EC 4.2.1.33
   2-Isopropylmalate <-> H2O + 2-Isopropylmaleate  (cytosol)

5. 3-Isopropylmalate hydro-lyase (rxn02811), EC 4.2.1.33
   3-Isopropylmalate <-> H2O + 2-Isopropylmaleate  (cytosol)

6. (R)-2-Methylmalate hydro-lyase (rxn02749), EC 4.2.1.35
   D-Citramalate <-> H2O + Citraconate  (cytosol)

7. 3-Isopropylmalate:NAD+ oxidoreductase (rxn03062), EC 1.1.1.85
   NAD + 3-Isopropylmalate <-> NADH + H+ + 2-isopropyl-3-oxosuccinate  (cytosol)

8. (R)-2,3-Dihydroxy-3-methylbutanoate:NADP+ oxidoreductase (rxn03068), EC 1.1.1.86
   NADPH + H+ + 2-Oxo-3-hydroxyisovalerate -> NADP + 2,3-Dihydroxy-isovalerate  (cytosol)

9. 2-aceto-2-hydroxybutanoate synthase (rxn08043), EC 4.1.3.18
   Pyruvate + H+ + 2-Oxobutyrate -> CO2 + 2-Aceto-2-hydroxybutanoate  (cytosol)

10. (S)-2-Aceto-2-hydroxybutanoate:NADP+ oxidoreductase (isomerizing) (rxn03436), EC 1.1.1.86, 5.4.99.3
   2-Aceto-2-hydroxybutanoate <-> (R)-3-Hydroxy-3-methyl-2-oxopentanoate  (cytosol)

11. (R)-2,3-Dihydroxy-3-methylpentanoate:NADP+ oxidoreductase (rxn03435), EC 1.1.1.86
   NADPH + H+ + (R)-3-Hydroxy-3-methyl-2-oxopentanoate -> NADP + 2,3-Dihydroxy-3-methylvalerate  (cytosol)

12. (R)-2,3-Dihydroxy-3-methylpentanoate hydro-lyase (rxn03437), EC 4.2.1.9
   2,3-Dihydroxy-3-methylvalerate -> H2O + 3MOP  (cytosol)